Proline Synthesis in Streptococcus pyogenes MGAS6180
Subsystem of Streptococcus_pyogenes_MGAS6180_SEED_model (yw595/SEED), a genome-scale metabolic model of Streptococcus pyogenes MGAS6180. It holds 4 reactions and 3 genes.
The model file names no subsystems; reactions are grouped by the subsystem or pathway that their identifiers have in BiGG, VMH, KEGG or MetaCyc, so a group may be only a fragment of its pathway.

1. ATP:L-glutamate 5-phosphotransferase (rxn00179), EC 2.7.2.11
   ATP + L-Glutamate + H+ ⇌ ADP + L-Glutamyl 5-phosphate  (cytosol)
   Genes: peg.1795

2. L-Glutamate-5-semialdehyde:NADP+ 5-oxidoreductase (phosphorylationg) (rxn02373), EC 1.2.1.41
   NADPH + L-Glutamyl 5-phosphate → NADP + Phosphate + L-Glutamate5-semialdehyde  (cytosol)
   Genes: peg.1794

3. L-Proline:NAD+ 5-oxidoreductase (rxn00929), EC 1.5.1.2
   NAD + L-Proline ⇌ NADH + H+ + 1-Pyrroline-5-carboxylate  (cytosol)
   Genes: peg.187

4. L-Proline:NADP+ 5-oxidoreductase (rxn00931), EC 1.5.1.2
   NADP + L-Proline ⇌ NADPH + H+ + 1-Pyrroline-5-carboxylate  (cytosol)
   Genes: peg.187